NAD Metabolism in an organism or community that the file does not name
Subsystem of SRR9275396.asm1 (Gibbons-Lab/2021_microbiome_course_data), a genome-scale metabolic model of an organism or community that the file does not name. It holds 6 reactions and 4 genes.
The model file names no subsystems; reactions are grouped by the subsystem or pathway that their identifiers have in BiGG, VMH, KEGG or MetaCyc, so a group may be only a fragment of its pathway.

- Deamino-NAD+ + H2O => AMP + 2 H+ + Nicotinate D-ribonucleotide in the cytosol. Deamino-NAD+ nucleotidohydrolase (EC 3.6.1.22, 3.6.1.9), encoded by k141_74_51.
- H2O + Nicotinate D-ribonucleotide => Nicotinate D-ribonucleoside + Phosphate in the cytosol. 5'-nucleotidase (EC 3.1.3.-, 3.1.3.5), encoded by k141_125_86.
- ATP + Deamino-NAD+ + L-Glutamine + H2O => AMP + L-Glutamate + H+ + NAD+ + Diphosphate in the cytosol. Nicotinate-mononucleotide adenylyltransferase (EC 6.3.5.1), encoded by k141_83_236.
- H2O + NMN => Phosphate + N Ribosylnicotinamide in the cytosol. Nicotinamide ribonucleotide phosphohydrolase (EC 3.1.3.-, 3.1.3.5), encoded by k141_125_86.
- Phosphate + N Ribosylnicotinamide <=> H+ + Nicotinamide + Alpha-D-Ribose 1-phosphate in the cytosol. Purine nucleoside phosphorylase (EC 2.4.2.1), encoded by k141_63_14.
- H+ + Nicotinate + Alpha-D-Ribose 1-phosphate => Nicotinate D-ribonucleoside + Phosphate in the cytosol. Nucleotide phosphatase (EC 2.4.2.1), encoded by k141_63_14.

Genes: k141_74_51, k141_83_236, k141_125_86, k141_63_14